Central Metabolism in an organism or community that the file does not name
Subsystem of SRR9219936.asm1 (Gibbons-Lab/2021_microbiome_course_data), a genome-scale metabolic model of an organism or community that the file does not name. It holds 7 reactions and 12 genes.
The model file names no subsystems; reactions are grouped by the subsystem or pathway that their identifiers have in BiGG, VMH, KEGG or MetaCyc, so a group may be only a fragment of its pathway.

reaction | equation | compartment | EC | gene rule | PMID
1,3-propanediol dehydrogenase | 3-Hydroxypropanal + H+ + Nicotinamide adenine dinucleotide - reduced ⇌ 1,3-Propanediol + Nicotinamide adenine dinucleotide | cytosol | 1.1.1.202 | k141_146_32 | -
Glycerol-3-phosphate dehydrogenase (FAD) | Flavin adenine dinucleotide oxidized + Glycerol 3-phosphate ⇌ Dihydroxyacetone phosphate + Flavin adenine dinucleotide reduced | cytosol | 1.1.5.3, 1.1.99.5 | k141_232_2 | -
Isobutyryl-CoA mutase | Butanoyl-CoA ⇌ Isobutyryl-CoA | cytosol | 5.4.99.13 | k141_936_54 | -
Inositol 2-dehydrogenase | Myo-Inositol + Nicotinamide adenine dinucleotide → 2-Inosose + H+ + Nicotinamide adenine dinucleotide - reduced | cytosol | 1.1.1.18 | k141_1943_32 | -
3-oxoacid CoA-transferase (Succinyl-CoA: acetoacetate) | Acetoacetate + Succinyl-CoA ⇌ Acetoacetyl-CoA + Succinate | cytosol | 2.8.3.5 | k141_936_58 or (k141_1033_122 and k141_1033_123) | -
Fumarate reductase / succinate dehydrogenase (irreversible) (periplasmic, membrane potential dissipating) | 2 H+ [periplasm] + Menaquinone 8 [cytosol] + Succinate [cytosol] → Fumarate [cytosol] + 2 H+ [cytosol] + Menaquinol 8 [cytosol] | several | - | k141_148_19 | -
Pyruvate,phosphate dikinase. | ATP + Phosphate + Pyruvate → AMP + H+ + Phosphoenolpyruvate + Diphosphate | cytosol | 2.7.9.1 | k141_1488_10 or k141_1625_95 or k141_1897_26 or k141_541_17 | -